One subsystem of AGORA2 Escherichia coli str K 12 substr MG1655, a genome-scale metabolic model of Escherichia coli str K 12 substr MG1655, version 2.01: 30 reactions and 28 genes.

- D-Arabinose 5-phosphate + Water + Phosphoenolpyruvate <-> 3-Deoxy-D-manno-octulosonate 8-phosphate + hydrogenphosphate in the cytosol. 3-deoxy-D-manno-octulosonic-acid 8-phosphate synthease, reversible (EC 2.5.1.55), encoded by 511145.12.peg.1263.
- Water + 3-Deoxy-D-manno-octulosonate 8-phosphate -> 3-Deoxy-D-manno-2-octulosonate + hydrogenphosphate in the cytosol. 3-deoxy-manno-octulosonate-8-phosphatase (EC 3.1.3.45), encoded by 511145.12.peg.3292.
- CTP + 3-Deoxy-D-manno-2-octulosonate -> CMP-3-deoxy-D-manno-octulosonate + Diphosphate in the cytosol. 3-deoxy-manno-octulosonate cytidylyltransferase (EC 2.7.7.38), encoded by 511145.12.peg.949.
- CMP-3-deoxy-D-manno-octulosonate + KDO-lipid IV(A) <-> CMP + proton + KDO(2)-lipid IV(A) in the cytosol. 3-deoxy-D-manno-octulosonic acid transferase (EC 2.4.99.13), encoded by 511145.12.peg.3753.
- Dodecanoyl-ACP (n-C12:0ACP) + KDO(2)-lipid IV(A) -> acyl carrier protein + KDO(2)-lipid IV(A) with laurate in the cytosol. Endotoxin Synthesis (lauroyl transferase) (EC 2.3.1.-), encoded by 511145.12.peg.1095 or 511145.12.peg.2475.
- KDO(2)-lipid IV(A) with laurate + Myristoyl-ACP (n-C14:0ACP) -> acyl carrier protein + KDO(2)-lipid (A) in the cytosol. Endotoxin Synthesis (myristoyl transferase) (EC 2.3.1.-), encoded by 511145.12.peg.1934.
- ADP-L-glycero-D-manno-heptose + KDO(2)-lipid (A) -> ADP + proton + heptosyl-kdo2-lipidA in the cytosol. heptosyltransferase I (LPS core synthesis) (EC 2.4.1.-), encoded by 511145.12.peg.3741.
- ADP-L-glycero-D-manno-heptose + heptosyl-kdo2-lipidA -> ADP + proton + heptosyl-heptosyl-kdo2-lipidA in the cytosol. heptosyltransferase II (LPS core synthesis) (EC 2.4.1.-), encoded by 511145.12.peg.3740.
- ATP + heptosyl-heptosyl-kdo2-lipidA -> ADP + proton + phospho-heptosyl-heptosyl-kdo2-lipidA in the cytosol. LPS heptose kinase I (LPS core synthesis) (EC 2.7.1.166), encoded by 511145.12.peg.3750.
- ADP-L-glycero-D-manno-heptose + phospho-heptosyl-heptosyl-kdo2-lipidA -> ADP + proton + heptosyl-phospho-heptosyl-heptosyl-kdo2-lipidA in the cytosol. heptosyltransferase III (LPS core synthesis) (EC 2.4.1.-), encoded by 511145.12.peg.3752.
- ATP + heptosyl-phospho-heptosyl-heptosyl-kdo2-lipidA -> ADP + proton + phospho-heptosyl-phospho-heptosyl-heptosyl-kdo2-lipidA in the cytosol. LPS heptose kinase II (LPS core synthesis) (EC 2.7.1.167), encoded by 511145.12.peg.3745.
- CMP-3-deoxy-D-manno-octulosonate + phospho-heptosyl-phospho-heptosyl-heptosyl-kdo2-lipidA -> CMP + proton + kdo-phospho-heptosyl-phospho-heptosyl-heptosyl-kdo2-lipidA in the cytosol. 3-deoxy-D-manno-octulosonic acid transferase III (LPS core biosynthesis) (EC 2.4.99.12), encoded by 511145.12.peg.3744.
- dTDP-L-rhamnose + kdo-phospho-heptosyl-phospho-heptosyl-heptosyl-kdo2-lipidA -> dTDP + proton + inner core oligosaccharide lipid A (E coli) in the cytosol. rhamnosyltransferase I (LPS core biosynthesis) (EC 2.4.1.-), no gene assigned.
- inner core oligosaccharide lipid A (E coli) + UDPglucose -> glucosyl-inner core oligosaccharide lipid A + proton + UDP in the cytosol. glucosyltransferase I (LPS core synthesis) (EC 2.4.1.-), encoded by 511145.12.peg.3751.
- glucosyl-inner core oligosaccharide lipid A + UDPglucose -> galactosyl-glucosyl-inner core oligosaccharide lipid A + proton + UDP in the cytosol. galactosyltransferase I (LPS core synthesis) (EC 2.4.1.-), encoded by 511145.12.peg.3748.
- galactosyl-glucosyl-inner core oligosaccharide lipid A + UDPglucose -> glucosyl-galactosyl-glucosyl-inner core oligosaccharide lipid A + proton + UDP in the cytosol. glucosyltransferase II (LPS core synthesis) (EC 2.4.1.-), encoded by 511145.12.peg.3747.
- glucosyl-galactosyl-glucosyl-inner core oligosaccharide lipid A + UDPglucose -> glucosyl-glucosyl-galactosyl-glucosyl-inner core oligosaccharide lipid A + proton + UDP in the cytosol. glucosyltransferase III (LPS core synthesis) (EC 2.4.1.-), no gene assigned.
- ADP-L-glycero-D-manno-heptose + glucosyl-glucosyl-galactosyl-glucosyl-inner core oligosaccharide lipid A -> ADP + core oligosaccharide lipid A + proton in the cytosol. heptosyltransferase IV (LPS core synthesis) (EC 2.4.1.56), encoded by 511145.12.peg.3743.
- CMP-3-deoxy-D-manno-octulosonate + 2,3,23-Tetrakis(beta-hydroxymyristoyl)-D-glucosaminyl-1,6-beta-D-glucosamine 1,4-bisphosphate -> CMP + proton + KDO-lipid IV(A) in the cytosol. 3-deoxy-D-manno-octulosonic acid transferase (EC 2.4.99.12), encoded by 511145.12.peg.3753.
- Sedoheptulose 7-phosphate <-> D-Glycero-D-manno-heptose 7-phosphate in the cytosol. sedoheptulose 7-phosphate isomerase (reversible) (EC 5.3.1.-), encoded by 511145.12.peg.224 or 511145.12.peg.3244.
- ATP + D-Glycero-D-manno-heptose 7-phosphate -> ADP + D-Glycero-D-manno-heptose 1,7-bisphosphate + proton in the cytosol. D-glycero-D-manno-heptose 7-phosphate kinase (EC 2.7.1.167, 2.7.7.70), encoded by 511145.12.peg.3145.
- D-Glycero-D-manno-heptose 1,7-bisphosphate + Water -> D-Glycero-D-manno-heptose 1-phosphate + hydrogenphosphate in the cytosol. D-glycero-D-manno-heptose 1,7-bisphosphate phosphatase (EC 3.1.3.82, 3.1.3.83), encoded by 511145.12.peg.208.
- ATP + D-Glycero-D-manno-heptose 1-phosphate + proton -> ADP-D-glycero-D-manno-heptose + Diphosphate in the cytosol. D-glycero-D-manno-hepose 1-phosphate adenyltransferase (EC 2.7.1.167, 2.7.7.70), encoded by 511145.12.peg.3145.
- ADP-D-glycero-D-manno-heptose -> ADP-L-glycero-D-manno-heptose in the cytosol. ADP-D-glycero-D-manno-heptose epimerase (EC 5.1.3.20), encoded by 511145.12.peg.3739.
- dTDP-4-dehydro-6-deoxy-L-mannose(2-) + proton + Nicotinamide adenine dinucleotide phosphate - reduced <-> dTDP-L-rhamnose + Nicotinamide adenine dinucleotide phosphate in the cytosol. dTDP-4-dehydrorhamnose reductase, reversible (EC 1.1.1.133), encoded by 511145.12.peg.2117.
- Water + UDP-3-O-(3-hydroxytetradecanoyl)-N-acetylglucosamine -> Acetate + UDP-3-O-(3-hydroxytetradecanoyl)-D-glucosamine in the cytosol. UDP-3-O-acetylglucosamine deacetylase (EC 3.5.1.108), encoded by 511145.12.peg.100.
- (R)-3-Hydroxytetradecanoyl-[acyl-carrier protein] + UDP-3-O-(3-hydroxytetradecanoyl)-D-glucosamine -> acyl carrier protein + proton + UDP-2,3-bis(3-hydroxytetradecanoyl)glucosamine in the cytosol. UDP-3-O-(3-hydroxymyristoyl)glucosamine acyltransferase (EC 2.3.1.191), encoded by 511145.12.peg.186.
- 2,3-Bis(3-hydroxytetradecanoyl)-beta-D-glucosaminyl 1-phosphate + UDP-2,3-bis(3-hydroxytetradecanoyl)glucosamine -> proton + Lipid A Disaccharide + UDP in the cytosol. Lipid A disaccaride synthase (EC 2.4.1.182), encoded by 511145.12.peg.189.
- ATP + Lipid A Disaccharide -> ADP + proton + 2,3,23-Tetrakis(beta-hydroxymyristoyl)-D-glucosaminyl-1,6-beta-D-glucosamine 1,4-bisphosphate in the cytosol. Tetraacyldisaccharide 4kinase (EC 2.7.1.130), encoded by 511145.12.peg.946.
- Water + UDP-2,3-bis(3-hydroxytetradecanoyl)glucosamine -> 2 proton + 2,3-Bis(3-hydroxytetradecanoyl)-beta-D-glucosaminyl 1-phosphate + UMP in the cytosol. UDP-sugar hydrolase (EC 3.6.1.45), encoded by 511145.12.peg.545.

Subsystem: Lipopolysaccharide biosynthesis